Pathway: Valine, leucine and isoleucine biosynthesis - Vibrio cholerae O27 10432-62
KEGG pathway vcz00290
Organism: Vibrio cholerae O27 10432-62 (Prokaryotes > Bacteria > other Gammaproteobacteria > Vibrio)
Genes are placed on KEGG's reference pathway by orthology. The organism may not use every step.
Class: Metabolism > Amino acid metabolism

[Valine/isoleucine biosynthesis, pyruvate => valine / 2-oxobutanoate => isoleucine (module M00019, complete in this genome)]
1) Pyruvate => (S)-2-Acetolactate. (S)-2-Acetolactate + CO2 <=> 2 Pyruvate (R00226, EC 2.2.1.6). Catalysed by acetolactate synthase I/II/III large subunit: alsS (VAB027_2235), ilvB (VAB027_20), ilvB (VAB027_3107); acetolactate synthase I/III small subunit: ilvN (VAB027_3106); acetolactate synthase II small subunit: VAB027_19.
2) (S)-2-Acetolactate <=> 3-Hydroxy-3-methyl-2-oxobutanoic acid (R05071, EC 1.1.1.86). Catalysed by ketol-acid reductoisomerase: ilvC (VAB027_3699).
3) 3-Hydroxy-3-methyl-2-oxobutanoic acid <=> (R)-2,3-Dihydroxy-3-methylbutanoate. (R)-2,3-Dihydroxy-3-methylbutanoate + NADP+ <=> 3-Hydroxy-3-methyl-2-oxobutanoic acid + NADPH + H+ (R04440, EC 1.1.1.86). Catalysed by ketol-acid reductoisomerase: ilvC.
  Alternative to steps 2-3: (S)-2-Acetolactate => (R)-2,3-Dihydroxy-3-methylbutanoate. (R)-2,3-Dihydroxy-3-methylbutanoate + NADP+ <=> (S)-2-Acetolactate + NADPH + H+ (R04439, EC 1.1.1.86). Catalysed by ketol-acid reductoisomerase: ilvC.
4) (R)-2,3-Dihydroxy-3-methylbutanoate => 3-Methyl-2-oxobutanoic acid. (R)-2,3-Dihydroxy-3-methylbutanoate <=> 3-Methyl-2-oxobutanoic acid + H2O (R04441, EC 4.2.1.9). Catalysed by dihydroxy-acid dehydratase: ilvD (VAB027_17).
5) 3-Methyl-2-oxobutanoic acid => L-Valine. L-Valine + 2-Oxoglutarate <=> 3-Methyl-2-oxobutanoic acid + L-Glutamate (R01214, EC 2.6.1.42). Catalysed by branched-chain amino acid aminotransferase: ilvE (VAB027_18).
6) New starting compound: 2-Oxobutanoate => (S)-2-Aceto-2-hydroxybutanoate. Pyruvate + 2-Oxobutanoate <=> (S)-2-Aceto-2-hydroxybutanoate + CO2 (R08648, EC 2.2.1.6). Catalysed by acetolactate synthase I/II/III large subunit: alsS, ilvB; acetolactate synthase I/III small subunit: ilvN; acetolactate synthase II small subunit: VAB027_19.
7) (S)-2-Aceto-2-hydroxybutanoate <=> (R)-3-Hydroxy-3-methyl-2-oxopentanoate (R05069, EC 1.1.1.86). Catalysed by ketol-acid reductoisomerase: ilvC.
8) (R)-3-Hydroxy-3-methyl-2-oxopentanoate <=> (R)-2,3-Dihydroxy-3-methylpentanoate. (R)-2,3-Dihydroxy-3-methylpentanoate + NADP+ <=> (R)-3-Hydroxy-3-methyl-2-oxopentanoate + NADPH + H+ (R05068, EC 1.1.1.86). Catalysed by ketol-acid reductoisomerase: ilvC.
9) (R)-2,3-Dihydroxy-3-methylpentanoate => (S)-3-Methyl-2-oxopentanoic acid. (R)-2,3-Dihydroxy-3-methylpentanoate <=> (S)-3-Methyl-2-oxopentanoic acid + H2O (R05070, EC 4.2.1.9). Catalysed by dihydroxy-acid dehydratase: ilvD.
10) (S)-3-Methyl-2-oxopentanoic acid => L-Isoleucine. L-Isoleucine + 2-Oxoglutarate <=> (S)-3-Methyl-2-oxopentanoic acid + L-Glutamate (R02199, EC 2.6.1.42). Catalysed by branched-chain amino acid aminotransferase: ilvE.

[Leucine biosynthesis, 2-oxoisovalerate => 2-oxoisocaproate (module M00432, complete in this genome)]
1) 3-Methyl-2-oxobutanoic acid + Acetyl-CoA => alpha-Isopropylmalate. alpha-Isopropylmalate + CoA <=> Acetyl-CoA + 3-Methyl-2-oxobutanoic acid + H2O (R01213, EC 2.3.3.13). Catalysed by 2-isopropylmalate synthase: leuA (VAB027_3112).
2) alpha-Isopropylmalate <=> (2R,3S)-3-Isopropylmalate. alpha-Isopropylmalate <=> 2-Isopropylmaleate + H2O (R03968, EC 4.2.1.33). Catalysed by 3-isopropylmalate/(R)-2-methylmalate dehydratase large subunit: leuC (VAB027_3114); 3-isopropylmalate/(R)-2-methylmalate dehydratase small subunit: leuD (VAB027_3115). Then: (2R,3S)-3-Isopropylmalate <=> 2-Isopropylmaleate + H2O (R04001, EC 4.2.1.33). Catalysed by 3-isopropylmalate/(R)-2-methylmalate dehydratase large subunit: leuC; 3-isopropylmalate/(R)-2-methylmalate dehydratase small subunit: leuD.
3) (2R,3S)-3-Isopropylmalate => 4-Methyl-2-oxopentanoate. (2R,3S)-3-Isopropylmalate + NAD+ <=> (2S)-2-Isopropyl-3-oxosuccinate + NADH + H+ (R04426, EC 1.1.1.85). Catalysed by 3-isopropylmalate dehydrogenase: leuB (VAB027_3113). Then: 4-Methyl-2-oxopentanoate + CO2 <=> (2S)-2-Isopropyl-3-oxosuccinate (R01652). Non-enzymatic.

[Isoleucine biosynthesis, pyruvate => 2-oxobutanoate (module M00535, partly present)]
1) Pyruvate => (R)-2-Methylmalate. Reaction R07399. No gene is listed for this step.
2) (R)-2-Methylmalate => 2-Methylmaleate. (R)-2-Methylmalate <=> 2-Methylmaleate + H2O (R03896, EC 4.2.1.35). Catalysed by 3-isopropylmalate/(R)-2-methylmalate dehydratase large subunit: leuC; 3-isopropylmalate/(R)-2-methylmalate dehydratase small subunit: leuD.
3) 2-Methylmaleate => D-erythro-3-Methylmalate. 2-Methylmaleate + H2O <=> D-erythro-3-Methylmalate (R03898, EC 4.2.1.35). Catalysed by 3-isopropylmalate/(R)-2-methylmalate dehydratase large subunit: leuC; 3-isopropylmalate/(R)-2-methylmalate dehydratase small subunit: leuD.
4) D-erythro-3-Methylmalate => 2-Oxobutanoate. 2-Oxobutanoate + CO2 + NADH + H+ <=> D-erythro-3-Methylmalate + NAD+ (R00994, EC 1.1.1.85). Catalysed by 3-isopropylmalate dehydrogenase: leuB.

[Further reactions]
  L-Threonine => 2-Oxobutanoate. L-Threonine <=> 2-Oxobutanoate + Ammonia (R00996, EC 4.3.1.19). Catalysed by threonine dehydratase: ilvA (VAB027_16).
  3-Methyl-2-oxobutanoic acid <=> L-Valine. L-Valine + Pyruvate <=> 3-Methyl-2-oxobutanoic acid + L-Alanine (R01215, EC 2.6.1.66). Catalysed by valine--pyruvate aminotransferase: VAB027_8; alanine-synthesizing transaminase: VAB027_2613.
  L-Leucine <=> 4-Methyl-2-oxopentanoate. L-Leucine + 2-Oxoglutarate <=> 4-Methyl-2-oxopentanoate + L-Glutamate (R01090, EC 2.6.1.42). Catalysed by branched-chain amino acid aminotransferase: ilvE.

[Modules complete in this genome]
  Valine/isoleucine biosynthesis, pyruvate => valine / 2-oxobutanoate => isoleucine (M00019)
  Isoleucine biosynthesis, threonine => 2-oxobutanoate => isoleucine (M00570)
  Leucine biosynthesis, 2-oxoisovalerate => 2-oxoisocaproate (M00432)
